Organism: Escherichia coli str. K-12 substr. DH10B
Category: Metabolic
Propagated by homology from PW000787

Summary
Aspartate is synthesized from and broken down to oxaloacetate, a TCA cycle intermediate, via a reversible transamination reaction with glutamate. This reaction is catalyzed by the aminotransferase AspC or TyrB. Aspartate is a component of proteins and is involved in many biosyntheses pathways like NAD biosynthesis and beta-alanine metabolism. Aspartate can also be synthesized from fumaric acid through an aspartate ammonia lyase. Aspartate also participates in the synthesis of L-asparagine through two different methods, either through aspartate ammonia ligase or asparagine synthetase B. Aspartate is also a precursor of fumaric acid. Again it has two possible ways of synthesizing it. First set of reactions follows an adenylo succinate synthetase that yields adenylsuccinic acid and then adenylosuccinate lyase in turns leads to fumaric acid. The second way is through argininosuccinate synthase that yields argininosuccinic acid and then argininosuccinate lyase in turns leads to fumaric acid.

Pathway: Aspartate Metabolism (PW396195)